Valine, leucine and isoleucine degradation in Eubacterium sp. CAG:38
Subsystem of 1262889.0 (lanl/friendlyNets), a genome-scale metabolic model of Eubacterium sp. CAG:38. It holds 4 reactions and 2 genes.
The model file names no subsystems; reactions are grouped by the subsystem or pathway that their identifiers have in BiGG, VMH, KEGG or MetaCyc, so a group may be only a fragment of its pathway.

1. Propanoyl-CoA:carbon-dioxide ligase (ADP-forming) (rxn01355_c0), EC 6.4.1.3
   Propionyl-CoA + ATP + H2CO3 → D-methylmalonyl-CoA + ADP + Phosphate + H+  (cytosol)
   Genes: CDE36764.1

2. L-Isoleucine:2-oxoglutarate aminotransferase (rxn01575_c0), EC 2.6.1.42
   L-Isoleucine + 2-Oxoglutarate ⇌ 3MOP + L-Glutamate  (cytosol)
   Genes: CDE36549.1

3. L-Valine:2-oxoglutarate aminotransferase (rxn00903_c0), EC 2.6.1.42, 2.6.1.6
   L-Valine + 2-Oxoglutarate ⇌ L-Glutamate + 3-Methyl-2-oxobutanoate  (cytosol)
   Genes: CDE36549.1

4. L-Leucine:2-oxoglutarate aminotransferase (rxn00806_c0), EC 2.6.1.42, 2.6.1.6, 2.6.1.67
   2-Oxoglutarate + L-Leucine ⇌ 4MOP + L-Glutamate  (cytosol)
   Genes: CDE36549.1